UMP biosynthesis III in an organism or community that the file does not name
Subsystem of GCA_003086385 (mjrimon/Sulfolobus-panGEM), a genome-scale metabolic model of an organism or community that the file does not name. It holds 5 reactions and 4 genes.
The model file names no subsystems; reactions are grouped by the subsystem or pathway that their identifiers have in BiGG, VMH, KEGG or MetaCyc, so a group may be only a fragment of its pathway.

reaction | equation | compartment | EC | gene rule | PMID
rxn01018_c0: Carbamoyl-phosphate:L-aspartate carbamoyltransferase | L-Aspartate + Carbamoylphosphate <=> H+ + Phosphate + N-Carbamoyl-L-aspartate | cytosol | 2.1.3.2 | gp_WP_011278411_1 | -
rxn01465_c0: (S)-Dihydroorotate amidohydrolase | H2O + S-Dihydroorotate <=> H+ + N-Carbamoyl-L-aspartate | cytosol | 3.5.2.3 | gp_WP_011278408_1 | -
rxn01362_c0: Orotidine-5'-phosphate:diphosphate phospho-alpha-D-ribosyl-transferase | PRPP + Orotate => H+ + PPi + Orotidylic acid | cytosol | 2.4.2.10 | gp_WP_011278412_1 | -
rxn00710_c0: orotidine-5'-phosphate carboxy-lyase (UMP-forming) | H+ + Orotidylic acid => CO2 + UMP | cytosol | 4.1.1.23 | gp_WP_062406546_1 | -
rxn11759_c0: 5-fluorouridine monophosphate:diphosphate phospho-alpha-D-ribosyl-transferase | PRPP + 5-FU => PPi + 5-Fluorouridine monophosphate | cytosol | 2.4.2.10 | gp_WP_011278412_1 | -

Genes: gp_WP_062406546_1, gp_WP_011278411_1, gp_WP_011278412_1, gp_WP_011278408_1